SRR9206067.asm1 (Gibbons-Lab/2021_microbiome_course_data): Glycine, serine and threonine metabolism
Organism: an organism or community that the file does not name
7 reactions and 10 genes.
The model file names no subsystems; reactions are grouped by the subsystem or pathway that their identifiers have in BiGG, VMH, KEGG or MetaCyc, so a group may be only a fragment of its pathway.

- Choline + NADP+ → Betaine aldehyde + H+ + NADPH in the cytosol. CHOLD3, encoded by k141_37_378.
- Betaine aldehyde + H2O + NAD+ → Glycine betaine + 2 H+ + NADH in the cytosol. Betaine-aldehyde dehydrogenase (EC 1.2.1.8), no gene assigned.
- Glycine + H+ + Lipoylprotein S2X → S Aminomethyldihydrolipoylprotein CH6NS2X + CO2 in the cytosol. Glycine-cleavage complex (EC 1.4.4.2), encoded by k141_57_396 or (k141_20_120 and k141_57_396) or (k141_18_66 and k141_52_39 and k141_57_396).
- 2-Oxobutanoate + CoA + NAD+ → CO2 + NADH + Propanoyl-CoA in the cytosol. 2-Oxobutanoate dehydrogenase, cytosolic, encoded by (k141_11_11 and k141_18_68) or (k141_18_68 and k141_3_24).
- L-Serine → 2-aminoprop-2-enoate + H2O + H+ in the cytosol. SERDA, encoded by k141_20_151.
- 2-aminoprop-2-enoate + H2O + H+ → Ammonium + Pyruvate in the cytosol. APDH, no gene assigned.
- L-Serine ⇌ D-Serine in the cytosol. Serine racemase (EC 5.1.1.10, 5.1.1.18), encoded by k141_22_196.

Genes: k141_37_378, k141_57_396, k141_20_120, k141_18_66, k141_52_39, k141_11_11, k141_18_68, k141_3_24, k141_20_151, k141_22_196